A KEGG organism pathway
Organism: Saccharolobus solfataricus SARC-B (Prokaryotes > Archaea > Thermoproteota > Saccharolobus)
Genes are placed on KEGG's reference pathway by orthology. The organism may not use every step.

[Reaction sequence 1 (genes listed for only part of it)]
Step 1: Palmitoyl-CoA => trans-Hexadec-2-enoyl-CoA. Palmitoyl-CoA + FAD <=> trans-Hexadec-2-enoyl-CoA + FADH2 (R01279, EC 1.3.8.7). Catalysed by acyl-CoA dehydrogenase: SULB_0921.
Step 2: trans-Hexadec-2-enoyl-CoA <=> (S)-3-Hydroxyhexadecanoyl-CoA. (S)-3-Hydroxyhexadecanoyl-CoA <=> trans-Hexadec-2-enoyl-CoA + H2O (R04738, EC 4.2.1.17). Catalysed by enoyl-CoA hydratase: SULB_0430.
Step 3: (S)-3-Hydroxyhexadecanoyl-CoA <=> 3-Oxopalmitoyl-CoA. Reaction R04737. No gene is listed for this step.
Step 4: 3-Oxopalmitoyl-CoA <=> Tetradecanoyl-CoA + Acetyl-CoA. Tetradecanoyl-CoA + Acetyl-CoA <=> CoA + 3-Oxopalmitoyl-CoA (R03991, EC 2.3.1.16). Catalysed by acetyl-CoA acyltransferase: SULB_0301.
Step 5: Tetradecanoyl-CoA => trans-Tetradec-2-enoyl-CoA. Tetradecanoyl-CoA + FAD <=> trans-Tetradec-2-enoyl-CoA + FADH2 (R03990, EC 1.3.8.7). Catalysed by acyl-CoA dehydrogenase: SULB_0921.
Step 6: trans-Tetradec-2-enoyl-CoA <=> (S)-3-Hydroxytetradecanoyl-CoA. (S)-3-Hydroxytetradecanoyl-CoA <=> trans-Tetradec-2-enoyl-CoA + H2O (R04740, EC 4.2.1.17). Catalysed by enoyl-CoA hydratase: SULB_0430.
Step 7: (S)-3-Hydroxytetradecanoyl-CoA <=> 3-Oxotetradecanoyl-CoA. Reaction R04739. No gene is listed for this step.
Step 8: 3-Oxotetradecanoyl-CoA <=> Lauroyl-CoA + Acetyl-CoA. Lauroyl-CoA + Acetyl-CoA <=> CoA + 3-Oxotetradecanoyl-CoA (R03858, EC 2.3.1.16). Catalysed by acetyl-CoA acyltransferase: SULB_0301.
Step 9: Lauroyl-CoA => 2-trans-Dodecenoyl-CoA. Lauroyl-CoA + FAD <=> 2-trans-Dodecenoyl-CoA + FADH2 (R03857, EC 1.3.8.7). Catalysed by acyl-CoA dehydrogenase: SULB_0921.
Step 10: 2-trans-Dodecenoyl-CoA <=> (S)-3-Hydroxydodecanoyl-CoA. (S)-3-Hydroxydodecanoyl-CoA <=> 2-trans-Dodecenoyl-CoA + H2O (R04170, EC 4.2.1.17). Catalysed by enoyl-CoA hydratase: SULB_0430.
Step 11: (S)-3-Hydroxydodecanoyl-CoA <=> 3-Oxododecanoyl-CoA. Reaction R04741. No gene is listed for this step.
Step 12: 3-Oxododecanoyl-CoA <=> Decanoyl-CoA + Acetyl-CoA. Decanoyl-CoA + Acetyl-CoA <=> CoA + 3-Oxododecanoyl-CoA (R04742, EC 2.3.1.16). Catalysed by acetyl-CoA acyltransferase: SULB_0301.
Step 13: Decanoyl-CoA => trans-Dec-2-enoyl-CoA. Decanoyl-CoA + FAD <=> trans-Dec-2-enoyl-CoA + FADH2 (R04754, EC 1.3.8.7). Catalysed by acyl-CoA dehydrogenase: SULB_0921.
Step 14: trans-Dec-2-enoyl-CoA <=> (S)-Hydroxydecanoyl-CoA. (S)-Hydroxydecanoyl-CoA <=> trans-Dec-2-enoyl-CoA + H2O (R04744, EC 4.2.1.17). Catalysed by enoyl-CoA hydratase: SULB_0430.
Step 15: (S)-Hydroxydecanoyl-CoA <=> 3-Oxodecanoyl-CoA. Reaction R04743. No gene is listed for this step.
Step 16: 3-Oxodecanoyl-CoA <=> Octanoyl-CoA + Acetyl-CoA. Octanoyl-CoA + Acetyl-CoA <=> CoA + 3-Oxodecanoyl-CoA (R03778, EC 2.3.1.16). Catalysed by acetyl-CoA acyltransferase: SULB_0301.
Step 17: Octanoyl-CoA => trans-Oct-2-enoyl-CoA. Octanoyl-CoA + FAD <=> trans-Oct-2-enoyl-CoA + FADH2 (R03777, EC 1.3.8.7). Catalysed by acyl-CoA dehydrogenase: SULB_0921.
Step 18: trans-Oct-2-enoyl-CoA <=> (S)-3-Hydroxyoctanoyl-CoA. (S)-3-Hydroxyoctanoyl-CoA <=> trans-Oct-2-enoyl-CoA + H2O (R04746, EC 4.2.1.17). Catalysed by enoyl-CoA hydratase: SULB_0430.
Step 19: (S)-3-Hydroxyoctanoyl-CoA <=> 3-Oxooctanoyl-CoA. Reaction R04745. No gene is listed for this step.
Step 20: 3-Oxooctanoyl-CoA <=> Hexanoyl-CoA + Acetyl-CoA. Hexanoyl-CoA + Acetyl-CoA <=> CoA + 3-Oxooctanoyl-CoA (R04747, EC 2.3.1.16). Catalysed by acetyl-CoA acyltransferase: SULB_0301.
Step 21: Hexanoyl-CoA => trans-Hex-2-enoyl-CoA. Hexanoyl-CoA + FAD <=> trans-Hex-2-enoyl-CoA + FADH2 (R04751, EC 1.3.8.7). Catalysed by acyl-CoA dehydrogenase: SULB_0921.
Step 22: trans-Hex-2-enoyl-CoA <=> (S)-Hydroxyhexanoyl-CoA. (S)-Hydroxyhexanoyl-CoA <=> trans-Hex-2-enoyl-CoA + H2O (R04749, EC 4.2.1.17). Catalysed by enoyl-CoA hydratase: SULB_0430.
Step 23: (S)-Hydroxyhexanoyl-CoA <=> 3-Oxohexanoyl-CoA. Reaction R04748. No gene is listed for this step.
Step 24: 3-Oxohexanoyl-CoA <=> Butanoyl-CoA + Acetyl-CoA. Acetyl-CoA + Butanoyl-CoA <=> CoA + 3-Oxohexanoyl-CoA (R01177, EC 2.3.1.16, 2.3.1.9). Catalysed by acetyl-CoA C-acetyltransferase: SULB_0181, SULB_0431, SULB_0501, SULB_0670, SULB_1636, SULB_2803, SULB_2804; acetyl-CoA acyltransferase: SULB_0301.
Step 25: Butanoyl-CoA => Crotonoyl-CoA. Butanoyl-CoA + FAD <=> FADH2 + Crotonoyl-CoA (R01175, EC 1.3.8.7). Catalysed by acyl-CoA dehydrogenase: SULB_0921.
Step 26: Crotonoyl-CoA <=> (S)-3-Hydroxybutanoyl-CoA. (S)-3-Hydroxybutanoyl-CoA <=> Crotonoyl-CoA + H2O (R03026, EC 4.2.1.17). Catalysed by enoyl-CoA hydratase: SULB_0430.
Step 27: (S)-3-Hydroxybutanoyl-CoA <=> Acetoacetyl-CoA. Reaction R01975. No gene is listed for this step.
Step 28: Acetoacetyl-CoA <=> Acetyl-CoA. 2 Acetyl-CoA <=> CoA + Acetoacetyl-CoA (R00238, EC 2.3.1.16, 2.3.1.9). Catalysed by acetyl-CoA C-acetyltransferase: SULB_0181, SULB_0431, SULB_0501, SULB_0670, SULB_1636, SULB_2803, SULB_2804; acetyl-CoA acyltransferase: SULB_0301.

[Further reactions]
* Hexadecanoic acid <=> Palmitoyl-CoA. ATP + Hexadecanoic acid + CoA <=> AMP + Palmitoyl-CoA + Diphosphate (R01280, EC 6.2.1.3). Catalysed by long-chain-fatty-acid---CoA ligase: SULB_0844, SULB_1388.
* Primary alcohol <=> Aldehyde. Primary alcohol + NAD+ <=> Aldehyde + NADH + H+ (R00623, EC 1.1.1.1). Catalysed by alcohol dehydrogenase, propanol-preferring: SULB_0305, SULB_0336.
* Oxidized rubredoxin => Reduced rubredoxin. 2 Reduced rubredoxin + NAD+ + H+ <=> 2 Oxidized rubredoxin + NADH (R02000, EC 1.18.1.3). Catalysed by 3-phenylpropionate/trans-cinnamate dioxygenase ferredoxin reductase component: SULB_2224.

[Compounds on the reference map, across all species]
CoA; Acetyl-CoA; Aldehyde; Butanoyl-CoA; Palmitoyl-CoA; Fatty acid; Primary alcohol; Acyl-carrier protein; Hexadecanoic acid; Acetoacetyl-CoA; Reduced rubredoxin; Oxidized rubredoxin; Glutarate; Hexadecanal; Glutaryl-CoA; Long-chain fatty acid; 1-Hexadecanol; Crotonoyl-CoA; (S)-3-Hydroxybutanoyl-CoA; Alkane; Lauroyl-CoA; Octanoyl-CoA; Tetradecanoyl-CoA; L-Palmitoylcarnitine; 2-trans-Dodecenoyl-CoA; omega-Hydroxy fatty acid; (R)-3-Hydroxybutanoyl-CoA; alpha-Hydroxy fatty acid; (S)-3-Hydroxyhexadecanoyl-CoA; 3-Oxopalmitoyl-CoA; (S)-3-Hydroxytetradecanoyl-CoA; 3-Oxotetradecanoyl-CoA; (S)-3-Hydroxydodecanoyl-CoA; 3-Oxododecanoyl-CoA; (S)-Hydroxydecanoyl-CoA; 3-Oxodecanoyl-CoA; (S)-3-Hydroxyoctanoyl-CoA; 3-Oxooctanoyl-CoA; (S)-Hydroxyhexanoyl-CoA; 3-Oxohexanoyl-CoA; Hexanoyl-CoA; trans-Hex-2-enoyl-CoA; trans-Hexadec-2-enoyl-CoA; trans-Tetradec-2-enoyl-CoA; Decanoyl-CoA; trans-Dec-2-enoyl-CoA; trans-Oct-2-enoyl-CoA; trans,cis-Lauro-2,6-dienoyl-CoA; cis,cis-3,6-Dodecadienoyl-CoA; Long-chain acyl-[acyl-carrier protein]

The pathway described above: Fatty acid degradation - Saccharolobus solfataricus SARC-B
KEGG pathway ssol00071
Class: Metabolism > Lipid metabolism

[Modules complete in this genome]
* beta-Oxidation, acyl-CoA synthesis (M00086)

[Related pathways]
* Citrate cycle (TCA cycle); Fatty acid biosynthesis; Glycerolipid metabolism; Glyoxylate and dicarboxylate metabolism; Butanoate metabolism
